NAD/NADH phosphorylation and dephosphorylation in an organism or community that the file does not name
Subsystem of CR_GAPFILLED (AmDeep/Metabolic-Modelling-Project), a genome-scale metabolic model of an organism or community that the file does not name. It holds 3 reactions.
The model file names no subsystems; reactions are grouped by the subsystem or pathway that their identifiers have in BiGG, VMH, KEGG or MetaCyc, so a group may be only a fragment of its pathway.

- ATP + NADH -> NADPH + ADP + H+ in the cytosol. ATP:NADH 2'-phosphotransferase (EC 2.7.1.86), no gene assigned.
- ATP + NADH -> NADPH + ADP + H+ in the compartment x0. ATP:NADH 2'-phosphotransferase (EC 2.7.1.86), no gene assigned.
- H2O + NADPH <-> NADH + Phosphate in the cytosol. RXN-7703 (EC 3.1.3.-), no gene assigned.